One subsystem of ecoli_k12-draft (kshitijtandon/fisabio-gapseq-workshop), a genome-scale metabolic model of an organism or community that the file does not name: 38 reactions and 8 genes.

- CoA + 3-Oxoadipyl-CoA => Acetyl-CoA + Succinyl-CoA in the cytosol. Succinyl-CoA:acetyl-CoA C-acyltransferase (EC 2.3.1.16), encoded by NP_415915.1 or NP_416728.1 or NP_416844.1 or NP_417321.2 or YP_026272.1.
- Acetyl-CoA + Propionyl-CoA <=> CoA + 2-Methylacetoacetyl-CoA in the cytosol. acetyl-CoA:propanoyl-CoA 2-C-acetyltransferase (EC 2.3.1.16), encoded by NP_415915.1 or NP_416728.1 or NP_416844.1 or NP_417321.2 or YP_026272.1.
- Acetyl-CoA + Butyryl-CoA <=> CoA + 3-Oxohexanoyl-CoA in the cytosol. butanoyl-CoA:acetyl-CoA C-butanoyltransferase (EC 2.3.1.16, 2.3.1.9), encoded by NP_415915.1 or NP_416728.1 or NP_416844.1 or NP_417321.2 or YP_026272.1.
- NAD + (S)-Hydroxyhexanoyl-CoA <=> H+ + NADH + 3-Oxohexanoyl-CoA in the cytosol. (S)-Hydroxyhexanoyl-CoA:NAD+ oxidoreductase (EC 1.1.1.35), encoded by NP_415913.1 and (NP_416843.1 or NP_418288.1).
- Acetyl-CoA + Octanoyl-CoA <=> CoA + 3-Oxodecanoyl-CoA in the cytosol. Octanoyl-CoA:acetyl-CoA C-acyltransferase (EC 2.3.1.16), encoded by NP_415915.1 or NP_416728.1 or NP_416844.1 or NP_417321.2 or YP_026272.1.
- NAD + (S)-Hydroxydecanoyl-CoA <=> H+ + NADH + 3-Oxodecanoyl-CoA in the cytosol. (S)-Hydroxydecanoyl-CoA:NAD+ oxidoreductase (EC 1.1.1.35), encoded by NP_415913.1 and (NP_416843.1 or NP_418288.1).
- Acetyl-CoA + Myristoyl-CoA <=> CoA + 3-Oxopalmitoyl-CoA in the cytosol. myristoyl-CoA:acetylCoA C-myristoyltransferase (EC 2.3.1.16), encoded by NP_415915.1 or NP_416728.1 or NP_416844.1 or NP_417321.2 or YP_026272.1.
- NAD + (S)-3-Hydroxyhexadecanoyl-CoA <=> H+ + NADH + 3-Oxopalmitoyl-CoA in the cytosol. (S)-3-Hydroxyhexadecanoyl-CoA:NAD+ oxidoreductase (EC 1.1.1.35), encoded by NP_415913.1 and (NP_416843.1 or NP_418288.1).
- Acetyl-CoA + Decanoyl-CoA <=> CoA + 3-Oxododecanoyl-CoA in the cytosol. Decanoyl-CoA:acetyl-CoA C-acyltransferase (EC 2.3.1.16), encoded by NP_415915.1 or NP_416728.1 or NP_416844.1 or NP_417321.2 or YP_026272.1.
- NAD + (S)-3-Hydroxydodecanoyl-CoA <=> H+ + NADH + 3-Oxododecanoyl-CoA in the cytosol. (S)-3-Hydroxydodecanoyl-CoA:NAD+ oxidoreductase (EC 1.1.1.35), encoded by NP_415913.1 and (NP_416843.1 or NP_418288.1).
- Acetyl-CoA + Hexanoyl-CoA <=> CoA + 3-Oxooctanoyl-CoA in the cytosol. Hexanoyl-CoA:acetyl-CoA C-acyltransferase (EC 2.3.1.16), encoded by NP_415915.1 or NP_416728.1 or NP_416844.1 or NP_417321.2 or YP_026272.1.
- NAD + (S)-Hydroxyoctanoyl-CoA <=> H+ + NADH + 3-Oxooctanoyl-CoA in the cytosol. (S)-Hydroxyoctanoyl-CoA:NAD+ oxidoreductase (EC 1.1.1.35), encoded by NP_415913.1 and (NP_416843.1 or NP_418288.1).
- CoA + Benzoyl acetyl-CoA <=> H+ + Acetyl-CoA + Benzoyl-CoA in the cytosol. rxn03796 (EC 2.3.1.16), encoded by NP_415915.1 or NP_416728.1 or NP_416844.1 or NP_417321.2 or YP_026272.1.
- Acetyl-CoA + Acyl-CoA <=> CoA + 3-Oxoacyl-CoA in the cytosol. Acyl-CoA:acetyl-CoA C-acyltransferase (EC 2.3.1.16), encoded by NP_415915.1 or NP_416728.1 or NP_416844.1 or NP_417321.2 or YP_026272.1.
- NAD + (S)-3-Hydroxyacyl-CoA <=> H+ + NADH + 3-Oxoacyl-CoA in the cytosol. (3S)-3-Hydroxyacyl-CoA:NAD+ oxidoreductase (EC 1.1.1.35), encoded by NP_415913.1 and (NP_416843.1 or NP_418288.1).
- Acetyl-CoA + Lauroyl-CoA <=> CoA + 3-Oxotetradecanoyl-CoA in the cytosol. Lauroyl-CoA:acetyl-CoA C-acyltransferase (EC 2.3.1.16), encoded by NP_415915.1 or NP_416728.1 or NP_416844.1 or NP_417321.2 or YP_026272.1.
- H+ + NADH + 3-Oxotetradecanoyl-CoA => NAD + (S)-3-Hydroxytetradecanoyl-CoA in the cytosol. (S)-3-Hydroxytetradecanoyl-CoA:NAD+ oxidoreductase (EC 1.1.1.35), encoded by NP_415913.1 and (NP_416843.1 or NP_418288.1).
- Acetyl-CoA + OPC6-CoA <=> CoA + 3-Oxo-OPC8-CoA in the cytosol. rxn07681 (EC 2.3.1.16), encoded by NP_415915.1 or NP_416728.1 or NP_416844.1 or NP_417321.2 or YP_026272.1.
- NAD + 3-Hydroxy-OPC8-CoA <=> H+ + NADH + 3-Oxo-OPC8-CoA in the cytosol. rxn07680 (EC 1.1.1.35), encoded by NP_415913.1 and (NP_416843.1 or NP_418288.1).
- Acetyl-CoA + OPC4-CoA <=> CoA + 3-Oxo-OPC6-CoA in the cytosol. rxn07685 (EC 2.3.1.16), encoded by NP_415915.1 or NP_416728.1 or NP_416844.1 or NP_417321.2 or YP_026272.1.
- NAD + 3-Hydroxy-OPC6-CoA <=> H+ + NADH + 3-Oxo-OPC6-CoA in the cytosol. rxn07684 (EC 1.1.1.35), encoded by NP_415913.1 and (NP_416843.1 or NP_418288.1).
- Acetyl-CoA + (+)-7-Isojasmonic acid CoA <=> CoA + 3-Oxo-OPC4-CoA in the cytosol. rxn07689 (EC 2.3.1.16), encoded by NP_415915.1 or NP_416728.1 or NP_416844.1 or NP_417321.2 or YP_026272.1.
- NAD + 3-Hydroxy-OPC4-CoA <=> H+ + NADH + 3-Oxo-OPC4-CoA in the cytosol. rxn07688 (EC 1.1.1.35), encoded by NP_415913.1 and (NP_416843.1 or NP_418288.1).
- Acetyl-CoA + (4Z,7Z,10Z,13Z,16Z,19Z)-Docosahexaenoyl-CoA <=> CoA + (6Z,9Z,12Z,15Z,18Z,21Z)-3-Oxotetracosahexa-6,9,12,15,18,21-enoyl-CoA in the cytosol. rxn07727 (EC 2.3.1.16), encoded by NP_415915.1 or NP_416728.1 or NP_416844.1 or NP_417321.2 or YP_026272.1.
- Acetyl-CoA + (4Z,7Z,10Z,13Z,16Z)-Docosapentaenoyl-CoA <=> CoA + (6Z,9Z,12Z,15Z,18Z)-3-Oxotetracosapenta-6,9,12,15,18-enoyl-CoA in the cytosol. rxn07743 (EC 2.3.1.16), encoded by NP_415915.1 or NP_416728.1 or NP_416844.1 or NP_417321.2 or YP_026272.1.
- CoA + 7-Methyl-3-oxo-6-octenoyl-CoA <=> Acetyl-CoA + 5-Methylhex-4-enoyl-CoA in the cytosol. 7-methyl-3-oxo-6-octenoyl-CoA:acetyl-CoA C-acyltransferase (EC 2.3.1.16), encoded by NP_415915.1 or NP_416728.1 or NP_416844.1 or NP_417321.2 or YP_026272.1.
- CoA + 5-Methyl-3-oxo-4-hexenoyl-CoA <=> H+ + Acetyl-CoA + Dimethylacryloyl-CoA in the cytosol. 3-methylcrotonyl-CoA:acetyl-CoA C-acyltransferase (EC 2.3.1.16), encoded by NP_415915.1 or NP_416728.1 or NP_416844.1 or NP_417321.2 or YP_026272.1.
- NAD + (S)-3-Hydroxybutyryl-CoA <=> H+ + NADH + Acetoacetyl-CoA in the cytosol. (S)-3-Hydroxybutanoyl-CoA:NAD+ oxidoreductase (EC 1.1.1.35), encoded by NP_415913.1 and (NP_416843.1 or NP_418288.1).
- NAD + 3alpha,7alpha,24-Trihydroxy-5beta-cholestanoyl-CoA <=> H+ + NADH + 3alpha,7alpha-Dihydroxy-5beta-24-oxocholestanoyl-CoA in the cytosol. 3alpha,7alpha,24-trihydroxy-5beta-cholestanoyl-CoA:NAD+ oxidoreductase (EC 1.1.1.35), encoded by NP_415913.1 and (NP_416843.1 or NP_418288.1).
- CoA + 3alpha,7alpha-Dihydroxy-5beta-24-oxocholestanoyl-CoA => Propionyl-CoA + Chenodeoxyglycocholoyl-CoA in the cytosol. acetyl-CoA C-acyltransferase, putative / 3-ketoacyl-CoA thiolase, putative (EC 2.3.1.16), encoded by NP_415915.1 or NP_416728.1 or NP_416844.1 or NP_417321.2 or YP_026272.1.
- NAD + 3alpha,7alpha,12alpha,24-Tetrahydroxy-5beta-cholestanoyl-CoA <=> H+ + NADH + 3alpha,7alpha,12alpha-Trihydroxy-5beta-24-oxocholestanoyl-CoA in the cytosol. 3alpha,7alpha,12alpha,24-tetrahydroxy-5beta-cholestanoyl-CoA:NAD+ oxidoreductase (EC 1.1.1.35), encoded by NP_415913.1 and (NP_416843.1 or NP_418288.1).
- NAD + (24R,25R)-3alpha,7alpha,12alpha,24-Tetrahydroxy-5beta-cholestan-26- oyl-CoA <=> H+ + NADH + 3alpha,7alpha,12alpha-Trihydroxy-5beta-24-oxocholestanoyl-CoA in the cytosol. 3alpha,7alpha,12alpha,24-tetrahydroxy-5beta-cholestanoyl-CoA:NAD+ oxidoreductase (EC 1.1.1.35), encoded by NP_415913.1 and (NP_416843.1 or NP_418288.1).
- NAD + (Hydroxymethylphenyl)succinyl-CoA <=> H+ + NADH + Benzoylsuccinyl-CoA in the cytosol. (3S)-3-Hydroxyacyl-CoA:NAD+ oxidoreductase (EC 1.1.1.35), encoded by NP_415913.1 and (NP_416843.1 or NP_418288.1).
- H+ + NADH + 3-Oxoadipyl-CoA => NAD + (3S)-3-Hydroxyadipyl-CoA in the cytosol. (S)-3-hydroxyacyl-CoA:NAD+ oxidoreductase (EC 1.1.1.35), encoded by NP_415913.1 and (NP_416843.1 or NP_418288.1).
- NAD + 3-Hydroxy-5-methylhex-4-enoyl-CoA <=> H+ + NADH + 5-Methyl-3-oxo-4-hexenoyl-CoA in the cytosol. 3-hydroxy-5-methylhex-4-enoyl-CoA:NAD+ oxidoreductase (EC 1.1.1.35), encoded by NP_415913.1 and (NP_416843.1 or NP_418288.1).
- NAD + (S)-3-Hydroxyoctadecanoyl-CoA => H+ + NADH + 3-Oxostearoyl-CoA in the cytosol. 3-hydroxyacyl-CoA dehydrogenase (3-oxooctadecanoyl-CoA) (EC 1.1.1.35), encoded by NP_415913.1 and (NP_416843.1 or NP_418288.1).
- CoA + 3-Oxostearoyl-CoA => H+ + Acetyl-CoA + Palmitoyl-CoA in the cytosol. 3-ketoacyl-CoA thiolase (EC 2.3.1.16), encoded by NP_415915.1 or NP_416728.1 or NP_416844.1 or NP_417321.2 or YP_026272.1.
- NAD + (2R)-3-hydroxy-2-methylpropanoate <=> H+ + NADH + (2S)-2-methyl-3-oxopropanoate in the cytosol. 3-Hydroxy-2-methylpropanoate:NAD+ oxidoreductase (EC 1.1.1.35), encoded by NP_415913.1 and (NP_416843.1 or NP_418288.1).

Genes: NP_415915.1, NP_416728.1, NP_416844.1, NP_417321.2, YP_026272.1, NP_415913.1, NP_416843.1, NP_418288.1

Subsystem: androstenedione degradation